bsubtilis (hollowjellyfish0405/GEM-Analysis-gapseq-AlphaGEM-Zebrafish), a genome-scale metabolic model of an organism or community that the file does not name: subsystems with one or two reactions (part 5 of 5)

- H+ + NADH + Q → NAD + QH2 in the cytosol. NADH:ubiquinone oxidoreductase (EC 7.1.1.2, 1.6.5.3), encoded by (sp_O05229_O05229 or sp_Q9K2S2_Q9K2S2) and sp_O05260_O05260 and (sp_O05267_O05267 or sp_P46344_P46344 or sp_P80861_P80861) and sp_Q795Y4_Q795Y4.
Subsystem: NADH to cytochrome bo oxidase electron transfer II

- H+ + NADH + Q → NAD + QH2 in the cytosol. NADH:ubiquinone oxidoreductase (EC 7.1.1.2, 1.6.5.3), encoded by (sp_O05229_O05229 or sp_Q9K2S2_Q9K2S2) and sp_O05260_O05260 and (sp_O05267_O05267 or sp_P46344_P46344 or sp_P80861_P80861) and sp_Q795Y4_Q795Y4.
- Nitrate + Ubiquinol-8 → H2O + Nitrite + Ubiquinone-8 in the cytosol. NarA (EC 1.7.5.1), encoded by sp_P42175_P42175 and sp_P42176_P42176 and sp_P42177_P42177 and sp_P42434_P42434.
Subsystem: nitrate reduction VIIIb (dissimilatory)

- H+ + NADH + Q → NAD + QH2 in the cytosol. NADH:ubiquinone oxidoreductase (EC 7.1.1.2, 1.6.5.3), encoded by (sp_O05229_O05229 or sp_Q9K2S2_Q9K2S2) and sp_O05260_O05260 and (sp_O05267_O05267 or sp_P46344_P46344 or sp_P80861_P80861) and sp_Q795Y4_Q795Y4.
Subsystem: menaquinol-4 biosynthesis II

- 2 H+ + O2 + strcoa + 2 Ferrocytochrome b5 → 2 H2O + Oleoyl-CoA + 2 Ferricytochrome b5 in the cytosol. MGDG specific palmitate delta-7 desaturase  [SP:A8J015_CHLRE] (EC 1.14.19.1), encoded by sp_O34653_O34653.
Subsystem: palmitoleate biosynthesis IV (fungi and animals)

- 2 H+ + O2 + strcoa + 2 Ferrocytochrome b5 → 2 H2O + Oleoyl-CoA + 2 Ferricytochrome b5 in the cytosol. MGDG specific palmitate delta-7 desaturase  [SP:A8J015_CHLRE] (EC 1.14.19.1), encoded by sp_O34653_O34653.
Subsystem: sorgoleone biosynthesis

- UDP-galactose + 1,2-Diacyl-sn-glycerol ⇌ UDP + MGDG in the cytosol. UDPgalactose:1,2-diacylglycerol 3-beta-D-galactosyltransferase (EC 2.4.1.46), encoded by sp_C0SPB9_C0SPB9.
Subsystem: galactolipid biosynthesis I

- H2O + Cyclomaltodextrin ⇌ Maltodextrin in the cytosol. Cyclomaltodextrin dextrin-hydrolase (decyclizing) (EC 3.2.1.54, 3.2.1.12, 3.2.1.13), encoded by sp_O06988_O06988.
Subsystem: starch degradation IV

- ATP + L-Serine + tRNA(Ser) ⇌ PPi + 2 H+ + AMP + L-Seryl-tRNA(Ser) in the cytosol. L-Serine:tRNA(Ser) ligase (AMP-forming) (EC 6.1.1.11), encoded by sp_P37464_P37464.
Subsystem: L-selenocysteine biosynthesis I (bacteria)

- ATP + L-Serine + tRNA(Ser) ⇌ PPi + 2 H+ + AMP + L-Seryl-tRNA(Ser) in the cytosol. L-Serine:tRNA(Ser) ligase (AMP-forming) (EC 6.1.1.11), encoded by sp_P37464_P37464.
Subsystem: L-selenocysteine biosynthesis II (archaea and eukaryotes)

- Base Q + tRNA guanine ⇌ H+ + Guanine + tRNA queuine in the cytosol. tRNA-guanine:queuine tRNA-ribosyltransferase (EC 2.4.2.29), encoded by sp_O32053_O32053.
Subsystem: queuosine biosynthesis

- Base Q + tRNA guanine ⇌ H+ + Guanine + tRNA queuine in the cytosol. tRNA-guanine:queuine tRNA-ribosyltransferase (EC 2.4.2.29), encoded by sp_O32053_O32053.
Subsystem: queuosine biosynthesis III (queuosine salvage)

- H2O + N-Substituted aminoacyl-tRNA ⇌ H+ + tRNA + N-Substituted amino acid in the cytosol. Aminoacyl-tRNA aminoacylhydrolase (EC 3.1.1.29), encoded by sp_P37470_P37470.
Subsystem: L-cysteine biosynthesis II (tRNA-dependent)

- Acetyl-CoA + R-S-Alanine → CoA + Mercapturic acid in the cytosol. Acetyl-CoA:S-substituted L-cysteine N-acetyltransferase (EC 2.3.1.80), encoded by sp_O34350_O34350.
- Acetyl-CoA + R-S-Alanine → CoA + Mercapturonate in the cytosol. Acetyl-CoA:S-substituted L-cysteine N-acetyltransferase (EC 2.3.1.80), encoded by sp_O34350_O34350.
Subsystem: PWY-8418

- 3 H+ + 3 O2 + 3 NADPH + Methostenol → 4 H2O + CO2 + 3 NADP + Lathosterol in the cytosol. rxn06655 (EC 1.1.1.170), encoded by sp_P27206_P27206 or sp_P94459_P94459.
Subsystem: cholesterol biosynthesis (plants, early side-chain reductase)

- 3 H+ + 3 O2 + 3 NADPH + Methostenol → 4 H2O + CO2 + 3 NADP + Lathosterol in the cytosol. rxn06655 (EC 1.1.1.170), encoded by sp_P27206_P27206 or sp_P94459_P94459.
Subsystem: phytosterol biosynthesis (plants)

- 3 H+ + 3 O2 + 3 NADPH + Methostenol → 4 H2O + CO2 + 3 NADP + Lathosterol in the cytosol. rxn06655 (EC 1.1.1.170), encoded by sp_P27206_P27206 or sp_P94459_P94459.
Subsystem: sterol biosynthesis (methylotrophs)

- 3 H+ + 3 O2 + 3 NADPH + Methostenol → 4 H2O + CO2 + 3 NADP + Lathosterol in the cytosol. rxn06655 (EC 1.1.1.170), encoded by sp_P27206_P27206 or sp_P94459_P94459.
Subsystem: cholesterol biosynthesis (algae, late side-chain reductase)

- 3 H+ + 3 O2 + 3 NADPH + Methostenol → 4 H2O + CO2 + 3 NADP + Lathosterol in the cytosol. rxn06655 (EC 1.1.1.170), encoded by sp_P27206_P27206 or sp_P94459_P94459.
Subsystem: 24-epi-campesterol, fucosterol, and clionasterol biosynthesis (diatoms)

- 1,2-Diacyl-sn-glycerol + Phospholipid ⇌ Triglyceride + Lysophospholipid in the cytosol. Phospholipid:1,2-diacyl-sn-glycerol O-acyltransferase (EC 2.3.1.158), encoded by sp_P37500_P37500 or sp_P37504_P37504.
Subsystem: phospholipid remodeling (phosphatidylcholine, yeast)

- 18 H+ + 11 NADPH + S-Adenosyl-L-methionine + Acetyl-CoA + 8 Malonyl-CoA → 6 H2O + 8 CO2 + 11 NADP + 9 CoA + S-Adenosyl-homocysteine + Dihydromonacolin L in the cytosol. acyl-CoA:malonyl-CoA C-acyltransferase (decarboxylating, oxoacyl- and enoyl-reducing, thioester-hydrolysing) (EC 2.3.1.161), encoded by sp_O31782_O31782 or sp_O31827_O31827 or sp_P27206_P27206 or sp_P39845_P39845 or sp_P39846_P39846 or sp_P39847_P39847 or sp_P40806_P40806 or sp_P45745_P45745 or sp_P94459_P94459 or sp_Q04747_Q04747 or sp_Q08787_Q08787.
Subsystem: lovastatin biosynthesis

- H2O + Ala-Ala → 2 D-Alanine in the cytosol. D-Ala-D-Ala dipeptidase (EC 3.4.13.22), no gene assigned.
Subsystem: vancomycin resistance I

- L-Glutamate + UDP-L-Ara4O ⇌ 2-Oxoglutarate + UDP-L-Ara4N in the cytosol. rxn07474 (EC 2.6.1.92, 2.6.1.87), encoded by sp_P39623_P39623.
Subsystem: polymyxin resistance

- Octanoyl-ACP + Apoprotein → H+ + ACP + Protein N6-(octanoyl)lysine in the cytosol. octanoyl-[acp]:protein N6-octanoyltransferase (EC 2.3.1.181), encoded by sp_P54511_P54511.
Subsystem: PWY0-501-1

- Octanoyl-ACP + Apoprotein → H+ + ACP + Protein N6-(octanoyl)lysine in the cytosol. octanoyl-[acp]:protein N6-octanoyltransferase (EC 2.3.1.181), encoded by sp_P54511_P54511.
Subsystem: lipoate biosynthesis and incorporation I

- Octanoyl-ACP + Apoprotein → H+ + ACP + Protein N6-(octanoyl)lysine in the cytosol. octanoyl-[acp]:protein N6-octanoyltransferase (EC 2.3.1.181), encoded by sp_P54511_P54511.
Subsystem: lipoate biosynthesis and incorporation III (Bacillus)

- Octanoyl-ACP + Apoprotein → H+ + ACP + Protein N6-(octanoyl)lysine in the cytosol. octanoyl-[acp]:protein N6-octanoyltransferase (EC 2.3.1.181), encoded by sp_P54511_P54511.
Subsystem: lipoate biosynthesis and incorporation (yeast)

- UDP-N-acetylglucosamine + Undecaprenylphosphate ⇌ UMP + Undecaprenyl diphospho N-acetyl-glucosamine in the cytosol. UDP-N-acetyl-D-glucosamine:undecaprenyl-phosphate N-acetyl-D-glucosamine phosphotransferase (EC 2.7.8.33), encoded by sp_O34753_O34753.
Subsystem: enterobacterial common antigen biosynthesis

- UDP-N-acetylglucosamine + Undecaprenylphosphate ⇌ UMP + Undecaprenyl diphospho N-acetyl-glucosamine in the cytosol. UDP-N-acetyl-D-glucosamine:undecaprenyl-phosphate N-acetyl-D-glucosamine phosphotransferase (EC 2.7.8.33), encoded by sp_O34753_O34753.
Subsystem: H. pylori 26695 O-antigen biosynthesis

- UDP-N-acetylglucosamine + Undecaprenylphosphate ⇌ UMP + Undecaprenyl diphospho N-acetyl-glucosamine in the cytosol. UDP-N-acetyl-D-glucosamine:undecaprenyl-phosphate N-acetyl-D-glucosamine phosphotransferase (EC 2.7.8.33), encoded by sp_O34753_O34753.
Subsystem: Escherichia coli serotype O:86 O antigen biosynthesis

- UDP-N-acetylglucosamine + Undecaprenylphosphate ⇌ UMP + Undecaprenyl diphospho N-acetyl-glucosamine in the cytosol. UDP-N-acetyl-D-glucosamine:undecaprenyl-phosphate N-acetyl-D-glucosamine phosphotransferase (EC 2.7.8.33), encoded by sp_O34753_O34753.
Subsystem: Escherichia coli serotype O:104 O antigen biosynthesis

- UDP-N-acetylglucosamine + Undecaprenylphosphate ⇌ UMP + Undecaprenyl diphospho N-acetyl-glucosamine in the cytosol. UDP-N-acetyl-D-glucosamine:undecaprenyl-phosphate N-acetyl-D-glucosamine phosphotransferase (EC 2.7.8.33), encoded by sp_O34753_O34753.
Subsystem: Escherichia coli serotype O:9a O antigen biosynthesis

- UDP-N-acetylglucosamine + Undecaprenylphosphate ⇌ UMP + Undecaprenyl diphospho N-acetyl-glucosamine in the cytosol. UDP-N-acetyl-D-glucosamine:undecaprenyl-phosphate N-acetyl-D-glucosamine phosphotransferase (EC 2.7.8.33), encoded by sp_O34753_O34753.
Subsystem: Escherichia coli serotype O:77/Salmonella enterica serotype O:6,14 O antigen biosynthesis

- UDP-N-acetylglucosamine + Undecaprenylphosphate ⇌ UMP + Undecaprenyl diphospho N-acetyl-glucosamine in the cytosol. UDP-N-acetyl-D-glucosamine:undecaprenyl-phosphate N-acetyl-D-glucosamine phosphotransferase (EC 2.7.8.33), encoded by sp_O34753_O34753.
Subsystem: Salmonella enterica serotype O:18 O antigen biosynthesis

- UDP-N-acetylglucosamine + Undecaprenylphosphate ⇌ UMP + Undecaprenyl diphospho N-acetyl-glucosamine in the cytosol. UDP-N-acetyl-D-glucosamine:undecaprenyl-phosphate N-acetyl-D-glucosamine phosphotransferase (EC 2.7.8.33), encoded by sp_O34753_O34753.
Subsystem: Salmonella enterica serotype O:6,7 O antigen biosynthesis

- UDP-N-acetylglucosamine + Undecaprenylphosphate ⇌ UMP + Undecaprenyl diphospho N-acetyl-glucosamine in the cytosol. UDP-N-acetyl-D-glucosamine:undecaprenyl-phosphate N-acetyl-D-glucosamine phosphotransferase (EC 2.7.8.33), encoded by sp_O34753_O34753.
Subsystem: Escherichia coli serotype O:15 O antigen biosynthesis

- UDP-N-acetylglucosamine + Undecaprenylphosphate ⇌ UMP + Undecaprenyl diphospho N-acetyl-glucosamine in the cytosol. UDP-N-acetyl-D-glucosamine:undecaprenyl-phosphate N-acetyl-D-glucosamine phosphotransferase (EC 2.7.8.33), encoded by sp_O34753_O34753.
Subsystem: Escherichia coli serotype O:7 O antigen biosynthesis

- UDP-N-acetylglucosamine + Undecaprenylphosphate ⇌ UMP + Undecaprenyl diphospho N-acetyl-glucosamine in the cytosol. UDP-N-acetyl-D-glucosamine:undecaprenyl-phosphate N-acetyl-D-glucosamine phosphotransferase (EC 2.7.8.33), encoded by sp_O34753_O34753.
Subsystem: Escherichia coli serotype O:8 O antigen biosynthesis

- UDP-N-acetylglucosamine + Undecaprenylphosphate ⇌ UMP + Undecaprenyl diphospho N-acetyl-glucosamine in the cytosol. UDP-N-acetyl-D-glucosamine:undecaprenyl-phosphate N-acetyl-D-glucosamine phosphotransferase (EC 2.7.8.33), encoded by sp_O34753_O34753.
Subsystem: Escherichia coli serotype O:55/Salmonella enterica serotype O:50 O antigen biosynthesis

- UDP-N-acetylglucosamine + Undecaprenylphosphate ⇌ UMP + Undecaprenyl diphospho N-acetyl-glucosamine in the cytosol. UDP-N-acetyl-D-glucosamine:undecaprenyl-phosphate N-acetyl-D-glucosamine phosphotransferase (EC 2.7.8.33), encoded by sp_O34753_O34753.
Subsystem: Escherichia coli serotype O:56 O antigen biosynthesis

- UDP-N-acetylglucosamine + Undecaprenylphosphate ⇌ UMP + Undecaprenyl diphospho N-acetyl-glucosamine in the cytosol. UDP-N-acetyl-D-glucosamine:undecaprenyl-phosphate N-acetyl-D-glucosamine phosphotransferase (EC 2.7.8.33), encoded by sp_O34753_O34753.
Subsystem: Escherichia coli serotype O:107 O antigen biosynthesis

- UDP-N-acetylglucosamine + Undecaprenylphosphate ⇌ UMP + Undecaprenyl diphospho N-acetyl-glucosamine in the cytosol. UDP-N-acetyl-D-glucosamine:undecaprenyl-phosphate N-acetyl-D-glucosamine phosphotransferase (EC 2.7.8.33), encoded by sp_O34753_O34753.
Subsystem: Escherichia coli serotype O:117 O antigen biosynthesis

- UDP-N-acetylglucosamine + Undecaprenylphosphate ⇌ UMP + Undecaprenyl diphospho N-acetyl-glucosamine in the cytosol. UDP-N-acetyl-D-glucosamine:undecaprenyl-phosphate N-acetyl-D-glucosamine phosphotransferase (EC 2.7.8.33), encoded by sp_O34753_O34753.
Subsystem: Escherichia coli serotype O:111/Salmonella enterica serotype O:35 O antigen biosynthesis

- UDP-N-acetylglucosamine + Undecaprenylphosphate ⇌ UMP + Undecaprenyl diphospho N-acetyl-glucosamine in the cytosol. UDP-N-acetyl-D-glucosamine:undecaprenyl-phosphate N-acetyl-D-glucosamine phosphotransferase (EC 2.7.8.33), encoded by sp_O34753_O34753.
Subsystem: Escherichia coli serotype O:128 O antigen biosynthesis

- UDP-N-acetylglucosamine + Undecaprenylphosphate ⇌ UMP + Undecaprenyl diphospho N-acetyl-glucosamine in the cytosol. UDP-N-acetyl-D-glucosamine:undecaprenyl-phosphate N-acetyl-D-glucosamine phosphotransferase (EC 2.7.8.33), encoded by sp_O34753_O34753.
Subsystem: Escherichia coli serotype O:157/Salmonella enterica serotype O:30 O antigen biosynthesis

- UDP-N-acetylglucosamine + Undecaprenylphosphate ⇌ UMP + Undecaprenyl diphospho N-acetyl-glucosamine in the cytosol. UDP-N-acetyl-D-glucosamine:undecaprenyl-phosphate N-acetyl-D-glucosamine phosphotransferase (EC 2.7.8.33), encoded by sp_O34753_O34753.
Subsystem: Escherichia coli serotype O:152 O antigen biosynthesis

- UDP-N-acetylglucosamine + Undecaprenylphosphate ⇌ UMP + Undecaprenyl diphospho N-acetyl-glucosamine in the cytosol. UDP-N-acetyl-D-glucosamine:undecaprenyl-phosphate N-acetyl-D-glucosamine phosphotransferase (EC 2.7.8.33), encoded by sp_O34753_O34753.
Subsystem: Salmonella enterica serotype O:13 O antigen biosynthesis

- UDP-N-acetylglucosamine + Undecaprenylphosphate ⇌ UMP + Undecaprenyl diphospho N-acetyl-glucosamine in the cytosol. UDP-N-acetyl-D-glucosamine:undecaprenyl-phosphate N-acetyl-D-glucosamine phosphotransferase (EC 2.7.8.33), encoded by sp_O34753_O34753.
Subsystem: Escherichia coli serotype O:127 O antigen biosynthesis

- UDP-N-acetylglucosamine + Undecaprenylphosphate ⇌ UMP + Undecaprenyl diphospho N-acetyl-glucosamine in the cytosol. UDP-N-acetyl-D-glucosamine:undecaprenyl-phosphate N-acetyl-D-glucosamine phosphotransferase (EC 2.7.8.33), encoded by sp_O34753_O34753.
Subsystem: Shigella boydii serotype 6 O antigen biosynthesis

- UDP-N-acetylglucosamine + Undecaprenylphosphate ⇌ UMP + Undecaprenyl diphospho N-acetyl-glucosamine in the cytosol. UDP-N-acetyl-D-glucosamine:undecaprenyl-phosphate N-acetyl-D-glucosamine phosphotransferase (EC 2.7.8.33), encoded by sp_O34753_O34753.
Subsystem: Escherichia coli serotype O:169 O antigen biosynthesis

- UDP-N-acetylglucosamine + Undecaprenylphosphate ⇌ UMP + Undecaprenyl diphospho N-acetyl-glucosamine in the cytosol. UDP-N-acetyl-D-glucosamine:undecaprenyl-phosphate N-acetyl-D-glucosamine phosphotransferase (EC 2.7.8.33), encoded by sp_O34753_O34753.
Subsystem: Escherichia coli serotype O:183/Shigella boydii serotype O:10 O antigen biosynthesis

- UDP-N-acetylglucosamine + Undecaprenylphosphate ⇌ UMP + Undecaprenyl diphospho N-acetyl-glucosamine in the cytosol. UDP-N-acetyl-D-glucosamine:undecaprenyl-phosphate N-acetyl-D-glucosamine phosphotransferase (EC 2.7.8.33), encoded by sp_O34753_O34753.
Subsystem: Escherichia coli serotype O:21/Salmonella enterica serotype O:38 O antigen biosynthesis

- UDP-N-acetylglucosamine + Undecaprenylphosphate ⇌ UMP + Undecaprenyl diphospho N-acetyl-glucosamine in the cytosol. UDP-N-acetyl-D-glucosamine:undecaprenyl-phosphate N-acetyl-D-glucosamine phosphotransferase (EC 2.7.8.33), encoded by sp_O34753_O34753.
Subsystem: Salmonella enterica serotype O:39 O antigen biosynthesis

- UDP-N-acetylglucosamine + Undecaprenylphosphate ⇌ UMP + Undecaprenyl diphospho N-acetyl-glucosamine in the cytosol. UDP-N-acetyl-D-glucosamine:undecaprenyl-phosphate N-acetyl-D-glucosamine phosphotransferase (EC 2.7.8.33), encoded by sp_O34753_O34753.
Subsystem: Escherichia coli serotype O:71/Salmonella enterica serotype O:28ac O antigen biosynthesis

- UDP-N-acetylglucosamine + Undecaprenylphosphate ⇌ UMP + Undecaprenyl diphospho N-acetyl-glucosamine in the cytosol. UDP-N-acetyl-D-glucosamine:undecaprenyl-phosphate N-acetyl-D-glucosamine phosphotransferase (EC 2.7.8.33), encoded by sp_O34753_O34753.
Subsystem: Escherichia coli serotype O:51/Salmonella enterica serotype O:57 O antigen biosynthesis

- UDP-N-acetylglucosamine + Undecaprenylphosphate ⇌ UMP + Undecaprenyl diphospho N-acetyl-glucosamine in the cytosol. UDP-N-acetyl-D-glucosamine:undecaprenyl-phosphate N-acetyl-D-glucosamine phosphotransferase (EC 2.7.8.33), encoded by sp_O34753_O34753.
Subsystem: Escherichia coli serotype O:177 O antigen biosynthesis

- UDP-N-acetylglucosamine + Undecaprenylphosphate ⇌ UMP + Undecaprenyl diphospho N-acetyl-glucosamine in the cytosol. UDP-N-acetyl-D-glucosamine:undecaprenyl-phosphate N-acetyl-D-glucosamine phosphotransferase (EC 2.7.8.33), encoded by sp_O34753_O34753.
Subsystem: Escherichia coli serotype O:9 O antigen biosynthesis

- UDP-N-acetylglucosamine + Undecaprenylphosphate ⇌ UMP + Undecaprenyl diphospho N-acetyl-glucosamine in the cytosol. UDP-N-acetyl-D-glucosamine:undecaprenyl-phosphate N-acetyl-D-glucosamine phosphotransferase (EC 2.7.8.33), encoded by sp_O34753_O34753.
Subsystem: Escherichia coli serotype O:2 O antigen biosynthesis

- UDP-N-acetylglucosamine + Undecaprenylphosphate ⇌ UMP + Undecaprenyl diphospho N-acetyl-glucosamine in the cytosol. UDP-N-acetyl-D-glucosamine:undecaprenyl-phosphate N-acetyl-D-glucosamine phosphotransferase (EC 2.7.8.33), encoded by sp_O34753_O34753.
Subsystem: Escherichia coli serotype O:50 O antigen biosynthesis

- UDP-N-acetylglucosamine + Undecaprenylphosphate ⇌ UMP + Undecaprenyl diphospho N-acetyl-glucosamine in the cytosol. UDP-N-acetyl-D-glucosamine:undecaprenyl-phosphate N-acetyl-D-glucosamine phosphotransferase (EC 2.7.8.33), encoded by sp_O34753_O34753.
Subsystem: Escherichia coli serotype O:149/Shigella boydii serotype O1 O antigen biosynthesis

- UDP-N-acetylglucosamine + Undecaprenylphosphate ⇌ UMP + Undecaprenyl diphospho N-acetyl-glucosamine in the cytosol. UDP-N-acetyl-D-glucosamine:undecaprenyl-phosphate N-acetyl-D-glucosamine phosphotransferase (EC 2.7.8.33), encoded by sp_O34753_O34753.
Subsystem: Escherichia coli serotype O:52 O antigen biosynthesis

- UDP-N-acetylglucosamine + Undecaprenylphosphate ⇌ UMP + Undecaprenyl diphospho N-acetyl-glucosamine in the cytosol. UDP-N-acetyl-D-glucosamine:undecaprenyl-phosphate N-acetyl-D-glucosamine phosphotransferase (EC 2.7.8.33), encoded by sp_O34753_O34753.
Subsystem: Escherichia coli serotype O:49 O antigen biosynthesis

- 2 H+ [cytosol] + 0.5 O2 [cytosol] + Menaquinol 8 [cytosol] → H2O [cytosol] + 2 H+ [extracellular space] + Menaquinone 8 [cytosol]. cytochrome oxidase bd (menaquinol-8: 2 protons) (periplasm) (EC 7.1.1.5, 1.10.3.12), encoded by (sp_P24010_P24010 or sp_P34956_P34956) and sp_P34957_P34957 and sp_P34958_P34958 and sp_P34959_P34959.
- 2 H+ [cytosol] + 0.5 O2 [cytosol] + 2-Demethylmenaquinol 8 [cytosol] → H2O [cytosol] + 2 H+ [extracellular space] + 2-Demethylmenaquinone 8 [cytosol]. cytochrome oxidase bd (2-Demethylmenaquinol-8: 2 protons) (periplasm) (EC 7.1.1.5, 1.10.3.12), encoded by (sp_P24010_P24010 or sp_P34956_P34956) and sp_P34957_P34957 and sp_P34958_P34958 and sp_P34959_P34959.
Subsystem: MQL-OXIDASE-PWY

- 1-4-Dihydroxy-2-naphthoate + Farnesylfarnesylgeraniol → PPi + CO2 + 2-Demethylmenaquinol 8 in the cytosol. 1,4-dihydroxy-2-naphthoate octaprenyltransferase (EC 2.5.1.74), encoded by sp_P39582_P39582.
- 1-4-Dihydroxy-2-naphthoate + all-trans-Hexaprenyl diphosphate → PPi + CO2 + 2-[(2E,6E,10E,14E,18E)-3,7,11,15,19,23-hexamethyltetracosa-2,6,10,14,18,22-hexaen-1-yl]naphthalene-1,4-diol in the cytosol. 1-4-dihydroxy-2-naphthoate-hexaprenyltransferase (EC 2.5.1.74), encoded by sp_P39582_P39582.
Subsystem: demethylmenaquinol-9 biosynthesis

- 1-4-Dihydroxy-2-naphthoate + Farnesylfarnesylgeraniol → PPi + CO2 + 2-Demethylmenaquinol 8 in the cytosol. 1,4-dihydroxy-2-naphthoate octaprenyltransferase (EC 2.5.1.74), encoded by sp_P39582_P39582.
- 1-4-Dihydroxy-2-naphthoate + all-trans-Hexaprenyl diphosphate → PPi + CO2 + 2-[(2E,6E,10E,14E,18E)-3,7,11,15,19,23-hexamethyltetracosa-2,6,10,14,18,22-hexaen-1-yl]naphthalene-1,4-diol in the cytosol. 1-4-dihydroxy-2-naphthoate-hexaprenyltransferase (EC 2.5.1.74), encoded by sp_P39582_P39582.
Subsystem: demethylmenaquinol-8 biosynthesis I

- 1-4-Dihydroxy-2-naphthoate + Farnesylfarnesylgeraniol → PPi + CO2 + 2-Demethylmenaquinol 8 in the cytosol. 1,4-dihydroxy-2-naphthoate octaprenyltransferase (EC 2.5.1.74), encoded by sp_P39582_P39582.
- 1-4-Dihydroxy-2-naphthoate + all-trans-Hexaprenyl diphosphate → PPi + CO2 + 2-[(2E,6E,10E,14E,18E)-3,7,11,15,19,23-hexamethyltetracosa-2,6,10,14,18,22-hexaen-1-yl]naphthalene-1,4-diol in the cytosol. 1-4-dihydroxy-2-naphthoate-hexaprenyltransferase (EC 2.5.1.74), encoded by sp_P39582_P39582.
Subsystem: demethylmenaquinol-6 biosynthesis I

- 1-4-Dihydroxy-2-naphthoate + Farnesylfarnesylgeraniol → PPi + CO2 + 2-Demethylmenaquinol 8 in the cytosol. 1,4-dihydroxy-2-naphthoate octaprenyltransferase (EC 2.5.1.74), encoded by sp_P39582_P39582.
- 1-4-Dihydroxy-2-naphthoate + all-trans-Hexaprenyl diphosphate → PPi + CO2 + 2-[(2E,6E,10E,14E,18E)-3,7,11,15,19,23-hexamethyltetracosa-2,6,10,14,18,22-hexaen-1-yl]naphthalene-1,4-diol in the cytosol. 1-4-dihydroxy-2-naphthoate-hexaprenyltransferase (EC 2.5.1.74), encoded by sp_P39582_P39582.
Subsystem: demethylmenaquinol-4 biosynthesis

- branching glycogen → Glycogen in the cytosol. 1,4-alpha-glucan branching enzyme (glycogen -> bglycogen) (EC 2.4.1.18), encoded by sp_P39118_P39118.
- Amylose ⇌ Glycogen in the cytosol. 1,4-alpha-glucan branching enzyme (EC 2.4.1.18), encoded by sp_P39118_P39118.
Subsystem: glycogen biosynthesis II (from UDP-D-Glucose)

- ATP + Glycerate → H+ + ADP + 2-Phospho-D-glycerate in the cytosol. ATP:(R)-glycerate 2-phosphotransferase (EC 2.7.1.165), encoded by sp_P42100_P42100.
Subsystem: 2-O-alpha-mannosyl-D-glycerate degradation

- H+ + Malonyl-acyl-carrierprotein- → CO2 + Acetyl-ACP in the cytosol. malonyl-[acyl-carrier-protein] carboxy-lyase (EC 4.1.1.87), encoded by sp_P40804_P40804.
Subsystem: malonate degradation I (biotin-independent)

- H2O + Pyruvate + Ubiquinone-8 → CO2 + Acetate + Ubiquinol-8 in the cytosol. pyruvic (cytochrome b1) dehydrogenase (EC 1.2.5.1, 1.2.2.2), encoded by sp_P37251_P37251 or sp_P96591_P96591.
Subsystem: pyruvate to cytochrome bo oxidase electron transfer

- NAD + CoA + ACTN → H+ + NADH + Acetyl-CoA + Acetaldehyde in the cytosol. acetyl-CoA:acetoin O-acetyltransferase (EC 2.3.1.190), encoded by sp_O31404_O31404 and (sp_O34591_O34591 or sp_P21882_P21882 or sp_P37941_P37941).
Subsystem: acetoin degradation

- 7 Isopentenyldiphosphate + Farnesyldiphosphate → 7 PPi + 7 H+ + all trans Decaprenyl diphosphate in the cytosol. (2E,6E)-farnesyl-diphosphate:isopentenyl-diphosphate farnesyltranstransferase (adding 7 isopentenyl units) (EC 2.5.1.91), encoded by sp_P31114_P31114.
Subsystem: all-trans-decaprenyl diphosphate biosynthesis

- 7 Isopentenyldiphosphate + Farnesyldiphosphate → 7 PPi + 7 H+ + all trans Decaprenyl diphosphate in the cytosol. (2E,6E)-farnesyl-diphosphate:isopentenyl-diphosphate farnesyltranstransferase (adding 7 isopentenyl units) (EC 2.5.1.91), encoded by sp_P31114_P31114.
Subsystem: ubiquinol-10 biosynthesis (eukaryotic)

- H+ + L-Malate → CO2 + L-Lactate in the cytosol. malolactic enzyme (EC 4.1.1.101), encoded by sp_O34389_O34389 or sp_P45868_P45868.
Subsystem: L-malate degradation I

- O2 + D-Arabinono-1,4-lactone → H+ + H2O2 + Dehydro-D-arabinono-1,4-lactone in the cytosol. D-Arabinono-1,4-lactone:oxygen oxidoreductase (EC 1.1.3.37), encoded by sp_Q796P5_Q796P5.
Subsystem: dehydro-D-arabinono-1,4-lactone biosynthesis

- Nitrate + Ubiquinol-8 → H2O + Nitrite + Ubiquinone-8 in the cytosol. NarA (EC 1.7.5.1), encoded by sp_P42175_P42175 and sp_P42176_P42176 and sp_P42177_P42177 and sp_P42434_P42434.
Subsystem: nitrate reduction III (dissimilatory)

- Nitrate + Ubiquinol-8 → H2O + Nitrite + Ubiquinone-8 in the cytosol. NarA (EC 1.7.5.1), encoded by sp_P42175_P42175 and sp_P42176_P42176 and sp_P42177_P42177 and sp_P42434_P42434.
Subsystem: nitrate reduction VIII (dissimilatory)

- H+ + O2 + NADPH + 2 Flaviolin → 2 H2O + NADP + 3,3'-Biflaviolin in the cytosol. flaviolin,NADPH:oxygen oxidoreductase (EC 1.14.19.69, 1.14.21.7), encoded by sp_O31785_O31785.
- H+ + O2 + NADPH + 2 Flaviolin → 2 H2O + NADP + 3,8'-Biflaviolin in the cytosol. flaviolin,NADPH:oxygen oxidoreductase (EC 1.14.19.69, 1.14.21.7), encoded by sp_O31785_O31785.
Subsystem: flaviolin dimer and mompain biosynthesis

- H2O + Farnesyldiphosphate → PPi + H+ + 2-trans,6-trans-Farnesol in the cytosol. trans,trans-Farnesyl-diphosphate diphosphohydrolase (EC 3.1.7.6), encoded by sp_O06728_O06728.
Subsystem: juvenile hormone III biosynthesis II

- L-Methionine + 2-Oxo acid ⇌ H+ + 4-methylthio 2-oxobutyrate + L-Amino acid in the cytosol. L-methionine:2-oxo-acid aminotransferase (EC 2.6.1.88), encoded by sp_O31665_O31665 or sp_P39643_P39643.
Subsystem: L-homomethionine biosynthesis

- L-Methionine + 2-Oxo acid ⇌ H+ + 4-methylthio 2-oxobutyrate + L-Amino acid in the cytosol. L-methionine:2-oxo-acid aminotransferase (EC 2.6.1.88), encoded by sp_O31665_O31665 or sp_P39643_P39643.
Subsystem: dimethylsulfoniopropanoate biosynthesis III (algae and phytoplankton)

- H2O + Levan → D-Fructose in the cytosol. beta-D-Fructan fructohydrolase (EC 3.2.1.80), encoded by sp_P05656_P05656.
- H2O + 1F-beta-D-Fructosylsucrose → D-Fructose + Sucrose in the cytosol. exo-beta-fructosidase (EC 3.2.1.80), encoded by sp_P05656_P05656.
Subsystem: INULIN-DEGRADATION-EXO

- NAD + D-mannitol-1-phosphate ⇌ H+ + NADH + 6-O-phosphonato-beta-D-fructofuranose in the cytosol. D-Mannitol-1-phosphate:NAD+ 5-oxidoreductase (EC 1.1.1.17), encoded by sp_P42957_P42957.
Subsystem: L-sorbose degradation

- NAD + D-mannitol-1-phosphate ⇌ H+ + NADH + 6-O-phosphonato-beta-D-fructofuranose in the cytosol. D-Mannitol-1-phosphate:NAD+ 5-oxidoreductase (EC 1.1.1.17), encoded by sp_P42957_P42957.
Subsystem: D-sorbitol degradation II

- H+ + L-methylmalonyl-CoA → CO2 + Propionyl-CoA in the cytosol. methylmalonyl-CoA carboxy-lyase (EC 7.2.4.3, 4.1.1.41), encoded by (sp_O07610_O07610 or sp_O31826_O31826 or sp_P94547_P94547 or sp_P96575_P96575) and (sp_O31825_O31825 or sp_O34340_O34340 or sp_P54541_P54541).
Subsystem: conversion of succinate to propanoate

- NAD + DL-Glyceryl 1-phosphate ⇌ 2 H+ + NADH + Glycerone-phosphate in the cytosol. sn-Glycerol-1-phosphate:NAD 2-oxidoreductase (EC 1.1.1.261), encoded by sp_P94527_P94527.
- NADP + DL-Glyceryl 1-phosphate ⇌ 2 H+ + NADPH + Glycerone-phosphate in the cytosol. sn-Glycerol-1-phosphate:NADP 2-oxidoreductase (EC 1.1.1.261), encoded by sp_P94527_P94527.
Subsystem: CDP-archaeol biosynthesis

- NAD + DL-Glyceryl 1-phosphate ⇌ 2 H+ + NADH + Glycerone-phosphate in the cytosol. sn-Glycerol-1-phosphate:NAD 2-oxidoreductase (EC 1.1.1.261), encoded by sp_P94527_P94527.
- NADP + DL-Glyceryl 1-phosphate ⇌ 2 H+ + NADPH + Glycerone-phosphate in the cytosol. sn-Glycerol-1-phosphate:NADP 2-oxidoreductase (EC 1.1.1.261), encoded by sp_P94527_P94527.
Subsystem: C25,25 CDP-archaeol biosynthesis

- 4 Isopentenyldiphosphate + Farnesyldiphosphate → 4 PPi + 4 H+ + all-trans-Heptaprenyl diphosphate in the cytosol. (2E,6E)-farnesyl-diphosphate:isopentenyl-diphosphate farnesyltranstransferase (adding 4 isopentenyl units) (EC 2.5.1.30), encoded by sp_P31112_P31112 and sp_P31114_P31114.
- Isopentenyldiphosphate + all-trans-Hexaprenyl diphosphate → PPi + H+ + all-trans-Heptaprenyl diphosphate in the cytosol. all-trans-heptaprenyl-diphosphate synthase (EC 2.5.1.30), encoded by sp_P31112_P31112 and sp_P31114_P31114.
Subsystem: heptaprenyl diphosphate biosynthesis

- H2O + ADP ribose 1''-phosphate → Phosphate + ADPribose in the cytosol. ADP-ribose 1''-phosphate phosphohydrolase (EC 3.1.3.84), no gene assigned.
Subsystem: tRNA splicing I

- L-Cysteine + a [ThiI sulfur-carrier protein]-L-cysteine → L-Alanine + a ThiI persulfide in the cytosol. RXN-9787 (EC 2.8.1.7), encoded by sp_O32164_O32164 or sp_O34599_O34599 or sp_O34874_O34874 or sp_P38033_P38033.
- 2 Reducedferredoxin + a ThiI persulfide + Adenylated-ThiS-Proteins → AMP + 2 Oxidizedferredoxin + a [ThiI sulfur-carrier protein]-L-cysteine + C-terminal Gly-NH-CH(2)-C(O)SH residue in the cytosol. RXN-9788 (EC 2.8.1.7), encoded by sp_O32164_O32164 or sp_O34599_O34599 or sp_O34874_O34874 or sp_P38033_P38033.
Subsystem: L-alanine biosynthesis III

- L-Cysteine + a [ThiI sulfur-carrier protein]-L-cysteine → L-Alanine + a ThiI persulfide in the cytosol. RXN-9787 (EC 2.8.1.7), encoded by sp_O32164_O32164 or sp_O34599_O34599 or sp_O34874_O34874 or sp_P38033_P38033.
- 2 Reducedferredoxin + a ThiI persulfide + Adenylated-ThiS-Proteins → AMP + 2 Oxidizedferredoxin + a [ThiI sulfur-carrier protein]-L-cysteine + C-terminal Gly-NH-CH(2)-C(O)SH residue in the cytosol. RXN-9788 (EC 2.8.1.7), encoded by sp_O32164_O32164 or sp_O34599_O34599 or sp_O34874_O34874 or sp_P38033_P38033.
Subsystem: molybdopterin biosynthesis

- L-Cysteine + a [ThiI sulfur-carrier protein]-L-cysteine → L-Alanine + a ThiI persulfide in the cytosol. RXN-9787 (EC 2.8.1.7), encoded by sp_O32164_O32164 or sp_O34599_O34599 or sp_O34874_O34874 or sp_P38033_P38033.
- 2 Reducedferredoxin + a ThiI persulfide + Adenylated-ThiS-Proteins → AMP + 2 Oxidizedferredoxin + a [ThiI sulfur-carrier protein]-L-cysteine + C-terminal Gly-NH-CH(2)-C(O)SH residue in the cytosol. RXN-9788 (EC 2.8.1.7), encoded by sp_O32164_O32164 or sp_O34599_O34599 or sp_O34874_O34874 or sp_P38033_P38033.
Subsystem: [2Fe-2S] iron-sulfur cluster biosynthesis

- L-Cysteine + a [ThiI sulfur-carrier protein]-L-cysteine → L-Alanine + a ThiI persulfide in the cytosol. RXN-9787 (EC 2.8.1.7), encoded by sp_O32164_O32164 or sp_O34599_O34599 or sp_O34874_O34874 or sp_P38033_P38033.
- 2 Reducedferredoxin + a ThiI persulfide + Adenylated-ThiS-Proteins → AMP + 2 Oxidizedferredoxin + a [ThiI sulfur-carrier protein]-L-cysteine + C-terminal Gly-NH-CH(2)-C(O)SH residue in the cytosol. RXN-9788 (EC 2.8.1.7), encoded by sp_O32164_O32164 or sp_O34599_O34599 or sp_O34874_O34874 or sp_P38033_P38033.
Subsystem: bis(guanylyl molybdopterin) cofactor sulfurylation

- L-Cysteine + a [ThiI sulfur-carrier protein]-L-cysteine → L-Alanine + a ThiI persulfide in the cytosol. RXN-9787 (EC 2.8.1.7), encoded by sp_O32164_O32164 or sp_O34599_O34599 or sp_O34874_O34874 or sp_P38033_P38033.
- 2 Reducedferredoxin + a ThiI persulfide + Adenylated-ThiS-Proteins → AMP + 2 Oxidizedferredoxin + a [ThiI sulfur-carrier protein]-L-cysteine + C-terminal Gly-NH-CH(2)-C(O)SH residue in the cytosol. RXN-9788 (EC 2.8.1.7), encoded by sp_O32164_O32164 or sp_O34599_O34599 or sp_O34874_O34874 or sp_P38033_P38033.
Subsystem: cytidylyl molybdenum cofactor sulfurylation

- H2O [cytosol] + ATP [cytosol] + (2,1-beta-D-fructan) [extracellular space] → Phosphate [cytosol] + H+ [cytosol] + ADP [cytosol] + (2,1-beta-D-fructan) [cytosol]. TRANS-RXNAVI-26732.ce.brachyexp.NYSTOSE_NYSTOSE, encoded by sp_P42062_P42062.
- 11 H2O + (2,1-beta-D-fructan) → D-Glucose + 11 D-Fructose in the cytosol. inulinase, intracellular (EC 3.2.1.7), encoded by sp_O07003_O07003 or sp_P05656_P05656.
Subsystem: INULIN-DEGRADATION

- H2O + D-glucose-6-phosphate → Phosphate + L-Inositol in the cytosol. myo-Inositol Synthesis (EC 3.1.3.25), encoded by sp_Q45499_Q45499.
Subsystem: mycothiol biosynthesis

- H2O + D-glucose-6-phosphate → Phosphate + L-Inositol in the cytosol. myo-Inositol Synthesis (EC 3.1.3.25), encoded by sp_Q45499_Q45499.
Subsystem: 1D-myo-inositol hexakisphosphate biosynthesis III (Spirodela polyrrhiza)

- H2O + D-glucose-6-phosphate → Phosphate + L-Inositol in the cytosol. myo-Inositol Synthesis (EC 3.1.3.25), encoded by sp_Q45499_Q45499.
Subsystem: 1D-myo-inositol hexakisphosphate biosynthesis IV (Dictyostelium)

- H2O + D-glucose-6-phosphate → Phosphate + L-Inositol in the cytosol. myo-Inositol Synthesis (EC 3.1.3.25), encoded by sp_Q45499_Q45499.
Subsystem: phosphatidylinositol biosynthesis I (bacteria)

- H2O + D-glucose-6-phosphate → Phosphate + L-Inositol in the cytosol. myo-Inositol Synthesis (EC 3.1.3.25), encoded by sp_Q45499_Q45499.
Subsystem: di-myo-inositol phosphate biosynthesis

- NADH + S-Adenosyl-L-methionine + AIR → Phosphate + H+ + NH3 + NAD + Formate + L-Methionine + 5'-Deoxyadenosine + 5-hydroxybenzimidazole in the cytosol. 5-hydroxybenzimidazole synthase (EC 4.1.99.23), encoded by sp_P45740_P45740.
Subsystem: 5,6-dimethylbenzimidazole biosynthesis II (anaerobic)

- NADH + S-Adenosyl-L-methionine + AIR → Phosphate + H+ + NH3 + NAD + Formate + L-Methionine + 5'-Deoxyadenosine + 5-hydroxybenzimidazole in the cytosol. 5-hydroxybenzimidazole synthase (EC 4.1.99.23), encoded by sp_P45740_P45740.
Subsystem: PWY-8095

- NADH + S-Adenosyl-L-methionine + AIR → Phosphate + H+ + NH3 + NAD + Formate + L-Methionine + 5'-Deoxyadenosine + 5-hydroxybenzimidazole in the cytosol. 5-hydroxybenzimidazole synthase (EC 4.1.99.23), encoded by sp_P45740_P45740.
Subsystem: PWY-8096

- NADH + S-Adenosyl-L-methionine + AIR → Phosphate + H+ + NH3 + NAD + Formate + L-Methionine + 5'-Deoxyadenosine + 5-hydroxybenzimidazole in the cytosol. 5-hydroxybenzimidazole synthase (EC 4.1.99.23), encoded by sp_P45740_P45740.
Subsystem: PWY-8097

- NAD + Isolithocholate ⇌ H+ + NADH + 3-Oxo-5beta-cholanate in the cytosol. 3beta-hydroxycholanate 3-dehydrogenase (NAD+) forming isoLCA (EC 1.1.1.391), encoded by sp_P12310_P12310 or sp_P80869_P80869.
- NAD + 3beta,12alpha-dihydroxy-5beta-cholan-24-oate ⇌ H+ + NADH + (5beta,12alpha)-12-hydroxy-3-oxocholan-24-oate in the cytosol. 3beta-hydroxycholanate 3-dehydrogenase (NAD+) forming isoDCA (EC 1.1.1.391), encoded by sp_P12310_P12310 or sp_P80869_P80869.
Subsystem: brassinolide biosynthesis II

- NAD + Isolithocholate ⇌ H+ + NADH + 3-Oxo-5beta-cholanate in the cytosol. 3beta-hydroxycholanate 3-dehydrogenase (NAD+) forming isoLCA (EC 1.1.1.391), encoded by sp_P12310_P12310 or sp_P80869_P80869.
- NAD + 3beta,12alpha-dihydroxy-5beta-cholan-24-oate ⇌ H+ + NADH + (5beta,12alpha)-12-hydroxy-3-oxocholan-24-oate in the cytosol. 3beta-hydroxycholanate 3-dehydrogenase (NAD+) forming isoDCA (EC 1.1.1.391), encoded by sp_P12310_P12310 or sp_P80869_P80869.
Subsystem: brassinolide biosynthesis I

- NAD + Isolithocholate ⇌ H+ + NADH + 3-Oxo-5beta-cholanate in the cytosol. 3beta-hydroxycholanate 3-dehydrogenase (NAD+) forming isoLCA (EC 1.1.1.391), encoded by sp_P12310_P12310 or sp_P80869_P80869.
- NAD + 3beta,12alpha-dihydroxy-5beta-cholan-24-oate ⇌ H+ + NADH + (5beta,12alpha)-12-hydroxy-3-oxocholan-24-oate in the cytosol. 3beta-hydroxycholanate 3-dehydrogenase (NAD+) forming isoDCA (EC 1.1.1.391), encoded by sp_P12310_P12310 or sp_P80869_P80869.
Subsystem: ISOBILE-BIOSYN

- 6-deoxy-1-O-phosphonato-6-sulfonato-D-fructofuranose → Glycerone-phosphate + 2-Hydroxy-3-oxopropane-1-sulfonate in the cytosol. sulfofructosephosphate aldolase (EC 4.1.2.57), encoded by sp_P13243_P13243.
Subsystem: sulfoquinovose degradation I

- 6-deoxy-1-O-phosphonato-6-sulfonato-D-fructofuranose → Glycerone-phosphate + 2-Hydroxy-3-oxopropane-1-sulfonate in the cytosol. sulfofructosephosphate aldolase (EC 4.1.2.57), encoded by sp_P13243_P13243.
Subsystem: sulfoquinovose degradation VI

- NADH + Acrylyl-CoA → NAD + Propionyl-CoA in the cytosol. acryloyl-CoA reductase (EC 1.3.1.95), encoded by (sp_O32176_O32176 or sp_O34421_O34421 or sp_P45857_P45857 or sp_P45867_P45867) and sp_P94551_P94551.
Subsystem: pyruvate fermentation to propanoate II (acrylate pathway)

- 49 H2O + Xylan-b-1-4-e0 → 50 Xylooligo-b-1-4-e0 in the extracellular space. Extracellular xylan degradation (EC 3.2.1.8), encoded by sp_P18429_P18429.
- 9 H2O + Xylooligo-b-1-4-e0 → 10 Xylose in the extracellular space. Extracellular xylooligosaccharide degradation (EC 3.2.1.37), encoded by sp_P94489_P94489.
Subsystem: (1,4)-beta-D-xylan degradation

- 49 H2O + Xylan-b-1-4-e0 → 50 Xylooligo-b-1-4-e0 in the extracellular space. Extracellular xylan degradation (EC 3.2.1.8), encoded by sp_P18429_P18429.
Subsystem: cellulose and hemicellulose degradation (cellulolosome)

- Sucrose + (Fruf)2(Glc)1 → D-Glucose + 6,6-kestotetraose in the cytosol. levansucrase (EC 2.4.1.10), encoded by sp_P05655_P05655.
Subsystem: fructan biosynthesis